The Consensus Genome-Scale Metabolic Model of Yeast (sys-bio/temp-biomodels): Histidine metabolism
Organism: Saccharomyces cerevisiae S288C
11 reactions and 10 genes.
The model file names no subsystems; reactions are grouped by the subsystem or pathway that their identifiers have in BiGG, VMH, KEGG or MetaCyc, so a group may be only a fragment of its pathway.

1. ATP phosphoribosyltransferase (r_0225), EC 2.4.2.17
   ATP + PRPP => 5-phosphoribosyl-ATP + diphosphate  (cytoplasm)
   Genes: HIS1 [YER055C]

2. phosphoribosyl-ATP pyrophosphatase (r_0910), EC 1.1.1.23, 3.5.4.19, 3.6.1.31
   5-phosphoribosyl-ATP + H2O => 1-(5-phosphoribosyl)-5'-AMP + diphosphate + H+  (cytoplasm)
   Genes: HIS4 [YCL030C]

3. phosphoribosyl-AMP cyclohydrolase (r_0909), EC 1.1.1.23, 3.5.4.19, 3.6.1.31
   1-(5-phosphoribosyl)-5'-AMP + H2O => 1-(5-phospho-D-ribosyl)-5-[(5-phospho-D-ribosylamino)methylideneamino]imidazole-4-carboxamide  (cytoplasm)
   Genes: HIS4 [YCL030C]

4. 1-(5-phosphoribosyl)-5-[(5-phosphoribosylamino)methylideneamino)imidazole-4-carboxamide isomerase (r_0007), EC 5.3.1.16
   1-(5-phospho-D-ribosyl)-5-[(5-phospho-D-ribosylamino)methylideneamino]imidazole-4-carboxamide => 5-[(5-phospho-1-deoxy-D-ribulos-1-ylamino)methylideneamino]-1-(5-phospho-D-ribosyl)imidazole-4-carboxamide  (cytoplasm)
   Genes: HIS6 [YIL020C]

5. Imidazole-glycerol-3-phosphate synthase (r_0563), EC 2.4.2.-, 4.1.3.-
   5-[(5-phospho-1-deoxy-D-ribulos-1-ylamino)methylideneamino]-1-(5-phospho-D-ribosyl)imidazole-4-carboxamide + L-glutamine => AICAR + D-erythro-1-(imidazol-4-yl)glycerol 3-phosphate + H+ + L-glutamate  (cytoplasm)
   Genes: HIS7 [YBR248C]

6. imidazoleglycerol-phosphate dehydratase (r_0564), EC 4.2.1.19
   D-erythro-1-(imidazol-4-yl)glycerol 3-phosphate => 3-(imidazol-4-yl)-2-oxopropyl dihydrogen phosphate + H2O  (cytoplasm)
   Genes: HIS3 [YOR202W]

7. histidinol-phosphate transaminase (r_0538), EC 2.6.1.9
   3-(imidazol-4-yl)-2-oxopropyl dihydrogen phosphate + L-glutamate => 2-oxoglutarate + L-histidinol phosphate  (cytoplasm)
   Genes: HIS5 [YIL116W]

8. histidinol-phosphatase (r_0537), EC 3.1.3.15
   H2O + L-histidinol phosphate => L-histidinol + phosphate  (cytoplasm)
   Genes: HIS2 [YFR025C]

9. hnRNP arginine N-methyltransferase (r_0541), EC 2.1.1.-
   L-histidine + S-adenosyl-L-methionine => H+ + N(pros)-methyl-L-histidine + S-adenosyl-L-homocysteine  (cytoplasm)
   Genes: HMT1 [YBR034C]
   Note: NOTES: MetaNetX ID curated (PR #220)

10. S-adenosyl-L-methionine:carnosine N-methyltransferase (r_4312), EC 2.1.1.22
   S-adenosyl-L-methionine + carnosine <=> H+ + S-adenosyl-L-homocysteine + anserine  (cytoplasm)
   Genes: YNL092W
   Note: NOTES: added after new annotation (PR #142)

11. Imidazole acetaldehyde:NAD+ oxidoreductase (r_4299), EC 1.2.1.3
   H2O + NAD + Imidazole-4-acetaldehyde <=> 2 H+ + NADH + Imidazole-4-acetate  (cytoplasm)
   Genes: HFD1 [YMR110C]
   Note: NOTES: added after new annotation (PR #142) | model.S(601,3660) curated (PR #222)